One carbon pool by folate in Pantoea ananatis LMG 20103
Subsystem of KBase model GCF_000025405.2, a genome-scale metabolic model of Pantoea ananatis LMG 20103. It holds 7 reactions and 4 genes.
The model file names no subsystems; reactions are grouped by the subsystem or pathway that their identifiers have in BiGG, VMH, KEGG or MetaCyc, so a group may be only a fragment of its pathway.

1. 5-methyltetrahydrofolate:NADP+ oxidoreductase (rxn00910_c0), EC 1.5.1.20
   NADP + 5-Methyltetrahydrofolate <=> NADPH + H+ + 5-10-Methylenetetrahydrofolate  (cytosol)
   Genes: PANA_RS19565

2. 5,10-methylenetetrahydrofolate:NADP+ oxidoreductase (rxn00907_c0), EC 1.5.1.5
   NADP + 5-10-Methylenetetrahydrofolate <=> NADPH + 5-10-Methenyltetrahydrofolate  (cytosol)
   Genes: PANA_RS05425

3. 5,10-Methenyltetrahydrofolate 5-hydrolase(decyclizing) (rxn01211_c0), EC 3.5.4.9
   H2O + 5-10-Methenyltetrahydrofolate <=> H+ + 10-Formyltetrahydrofolate  (cytosol)
   Genes: PANA_RS05425

4. 5-methyltetrahydrofolate:NAD+ oxidoreductase (rxn04954_c0), EC 1.5.1.20
   NAD + 5-Methyltetrahydrofolate <=> NADH + H+ + 5-10-Methylenetetrahydrofolate  (cytosol)
   Genes: PANA_RS19565

5. 5-Formyltetrahydrofolate cyclo-ligase (ADP-forming) (rxn01653_c0), EC 6.3.3.2
   ATP + 5-Formyltetrahydrofolate => ADP + Phosphate + 5-10-Methenyltetrahydrofolate  (cytosol)
   Genes: PANA_RS16205

6. 5,6,7,8-Tetrahydrofolate:NADP+ oxidoreductase (rxn00686_c0), EC 1.5.1.3
   NADP + Tetrahydrofolate <=> NADPH + H+ + Dihydrofolate  (cytosol)
   Genes: PANA_RS03515

7. Dihydrofolate:NADP+ oxidoreductase (rxn01602_c0), EC 1.5.1.3
   NADP + Dihydrofolate <=> NADPH + H+ + Folate  (cytosol)
   Genes: PANA_RS03515